Drug metabolism in Rothia dentocariosa ATCC 17931
Subsystem of AGORA2 Rothia dentocariosa ATCC 17931, a genome-scale metabolic model of Rothia dentocariosa ATCC 17931, version 2.01. It holds 3 reactions and 4 genes.

- Chloramphenicol + H+ + NADPH ⇌ H2O + NADP+ + Nitrosochloramphenicol in the cytosol. Chloramphenicol Microbiota nitroreduction, encoded by 762948.4.1209.peg or 762948.4.1210.peg or 762948.4.1211.peg or 762948.4.219.peg.
- Clonazepam + 3 H+ + 3 NADPH ⇌ 7-Aminoclonazepam + 2 H2O + 3 NADP+ in the cytosol. Clonazepam Microbiota nitroreduction, encoded by 762948.4.1209.peg or 762948.4.1210.peg or 762948.4.1211.peg or 762948.4.219.peg.
- 3 H+ + 3 NADPH + Nitrazepam, Benzalin, Neozepam ⇌ 7-Amino Nitrozepam + 2 H2O + 3 NADP+ in the cytosol. Nitrazepam Microbiota nitroreduction, encoded by 762948.4.1209.peg or 762948.4.1210.peg or 762948.4.1211.peg or 762948.4.219.peg.